Cardiolipin Biosynthesis CL(8:0/17:0/18:2(9Z,11Z)/a-21:0) (SMP0302051)

Organism: Mus musculus
Category: Metabolite Pathway / Metabolic

Summary:
Cardiolipin (CL) is an important component of the inner mitochondrial membrane where it constitutes about 20% of the total lipid composition. It is essential for the optimal function of numerous enzymes that are involved in mitochondrial energy metabolism (Wikipedia). Cardiolipin biosynthesis occurs mainly in the mitochondria, but there also exists an alternative synthesis route for CDP-diacylglycerol that takes place in the endoplasmic reticulum. This second route may supplement this pathway. All membrane-localized enzymes are coloured dark green in the image. First, dihydroxyacetone phosphate (or glycerone phosphate) from glycolysis is used by the cytosolic enzyme glycerol-3-phosphate dehydrogenase [NAD(+)] to synthesize sn-glycerol 3-phosphate. Second, the mitochondrial outer membrane enzyme glycerol-3-phosphate acyltransferase esterifies an acyl-group to the sn-1 position of sn-glycerol 3-phosphate to form 1-acyl-sn-glycerol 3-phosphate (lysophosphatidic acid or LPA). Third, the enzyme 1-acyl-sn-glycerol-3-phosphate acyltransferase converts LPA into phosphatidic acid (PA or 1,2-diacyl-sn-glycerol 3-phosphate) by esterifying an acyl-group to the sn-2 position of the glycerol backbone. PA is then transferred to the inner mitochondrial membrane to continue cardiolipin synthesis. Fourth, magnesium-dependent phosphatidate cytidylyltransferase catalyzes the conversion of PA into CDP-diacylglycerol. Fifth, CDP-diacylglycerol--glycerol-3-phosphate 3-phosphatidyltransferase synthesizes phosphatidylglycerophosphate (PGP). Sixth, phosphatidylglycerophosphatase and protein-tyrosine phosphatase dephosphorylates PGP to form phosphatidylglycerol (PG). Last, cardiolipin synthase catalyzes the synthesis of cardiolipin by transferring a phosphatidyl group from a second CDP-diacylglycerol to PG. It requires a divalent metal cation cofactor.

References:
PMID 3027100, PMID 3755721, PMID 3015943, PMID 1721057, PMID 16682971, PMID 16141072